Nitrogen cycle - Bradyrhizobium barranii subsp. barranii
KEGG pathway bban01310
Organism: Bradyrhizobium barranii subsp. barranii (Prokaryotes > Bacteria > Alphaproteobacteria > Bradyrhizobium)
Projected from a reference pathway through KEGG orthologs, so not all of it need apply to this organism.
Class: Pathway map

This map is essentially the same as map00910 Nitrogen metabolism, but an emphasis here is how chemical compounds are transformed as a biogeochemical cycle and how different microorganisms are involved in specific transformation processes represented by KEGG module M numbers. They include: nitrogen fixation of converting atmospheric nitrogen to ammonia by diazotrophs, such as Rhizobium and Klebsiella, nitrification or oxidation of ammonia to nitrite and nitrate by denitrifying bacteria, such as Nitrosospira, denitrification or reduction of nitrate ultimately to molecular nitrogen by denitrifying bacteria, such as Pseudomonas, dissimilatory nitrate reduction from nitrate to ammonia by many bacteria including Enterobacteria, and annamox or anaerobic ammonium oxidation for conversion of nitrite and ammonium ion directly to molecular nitrogen by certain Planctomycetota. In the nitrogen cycle, eukaryotes are involved only in the energy-consuming assimilatory nitrate reduction. More details of organism groups responsible for each transformation step can be viewed from Taxonomy mapping.

## Assimilatory nitrate reduction, nitrate => ammonia (module M00531, complete in this genome)
(1) Nitrate => Nitrite. Nitrite + Acceptor + H2O <=> Nitrate + Reduced acceptor (R00798, EC 1.7.99.-). Catalysed by assimilatory nitrate reductase catalytic subunit: J4G43_016165; nitrate reductase (cytochrome): napA (J4G43_010195); nitrate reductase (cytochrome), electron transfer subunit: J4G43_010190.
(2) Nitrite => Ammonia. Ammonia + 2 H2O + 6 Oxidized ferredoxin <=> Nitrite + 6 Reduced ferredoxin + 6 H+ (R00790, EC 1.7.7.1). Catalysed by ferredoxin-nitrite reductase: J4G43_027490. Alternatively: Ammonia + 3 NAD+ + 2 H2O <=> Nitrite + 3 NADH + 3 H+ (R00787, EC 1.7.1.4). Catalysed by nitrite reductase [NAD(P)H] large subunit: J4G43_016160. Alternatively: Ammonia + 3 NADP+ + 2 H2O <=> Nitrite + 3 NADPH + 3 H+ (R00789, EC 1.7.1.4). Catalysed by nitrite reductase [NAD(P)H] large subunit: J4G43_016160.

## Denitrification, nitrate => nitrogen (module M00529, partly present)
(1) Nitrate => Nitrite. Reaction R00798 (J4G43_016165, napA, J4G43_010190), as in step 1 of module M00531.
- Alternative to step 1: Nitrate => Nitrite. 2 Ferrocytochrome + Nitrate <=> 2 Ferricytochrome + Nitrite + H2O (R03071, EC 1.9.6.1). Catalysed by nitrate reductase (cytochrome): napA.
(2) Nitrite => Nitric oxide. Reaction R00783 or R00785. No gene is listed for this step.
(3) Nitric oxide => Nitrous oxide. 2 Nitric oxide + 2 Ferrocytochrome c + 2 H+ <=> Nitrous oxide + 2 Ferricytochrome c + H2O (R00294, EC 1.7.2.5). Catalysed by nitric oxide reductase subunit C: J4G43_018590; nitric oxide reductase subunit B: J4G43_018595.
(4) Nitrous oxide => Nitrogen. Reaction R02804. No gene is listed for this step.

## Further reactions
- Nitrogen => Ammonia. 16 ATP + Nitrogen + 8 Reduced ferredoxin + 8 H+ + 16 H2O <=> 16 Orthophosphate + 16 ADP + 8 Oxidized ferredoxin + 2 Ammonia + Hydrogen (R05185, EC 1.18.6.1). Catalysed by nitrogenase molybdenum-iron protein alpha chain: nifD (J4G43_045280); nitrogenase iron protein NifH: nifH (J4G43_045160); nitrogenase molybdenum-iron protein beta chain: nifK (J4G43_045275).

## Modules complete in this genome
- Assimilatory nitrate reduction, nitrate => ammonia (M00531)
- Nitrogen fixation, nitrogen => ammonia (M00175)
